A KEGG organism pathway
Organism: Streptomyces sp. 11-1-2 (Prokaryotes > Bacteria > Actinomycetota > Streptomyces)
Derived from the reference map by orthology, which does not show that the pathway is active here.
Only part of this genome's gene assignments is listed here.

## Reactions
* L-Glutamate => gamma-L-Glutamyl-L-cysteine. ATP + L-Glutamate + L-Cysteine <=> ADP + Orthophosphate + gamma-L-Glutamyl-L-cysteine (R00894, EC 6.3.2.2). Catalysed by glutamate---cysteine ligase: egtA (CGL27_45085).
* 5-Oxoproline => L-Glutamate. ATP + 5-Oxoproline + 2 H2O <=> ADP + Orthophosphate + L-Glutamate (R00251, EC 3.5.2.9). Catalysed by 5-oxoprolinase (ATP-hydrolysing) subunit A: CGL27_07750.
* Cys-Gly => Glycine + L-Cysteine. Cys-Gly + H2O <=> L-Cysteine + Glycine (R00899, EC 3.4.11.2). Catalysed by aminopeptidase N: pepN (CGL27_13900), pepN (CGL27_17800), pepN (CGL27_17825).
* R-S-Cysteinylglycine => S-Substituted L-cysteine + Glycine. R-S-Cysteinylglycine + H2O <=> S-Substituted L-cysteine + Glycine (R04951, EC 3.4.11.2). Catalysed by aminopeptidase N: pepN.

Name of this pathway: Glutathione metabolism - Streptomyces sp. 11-1-2
KEGG pathway strq00480
Class: Metabolism > Metabolism of other amino acids
